# Cobalamin transport and metabolism - Burkholderia pseudomallei 1026b
KEGG pathway bpz04980
Organism: Burkholderia pseudomallei 1026b (Prokaryotes > Bacteria > Betaproteobacteria > Burkholderia)
Projected from a reference pathway through KEGG orthologs, so not all of it need apply to this organism.
Only part of this genome's gene assignments is listed here.
Class: Organismal Systems > Digestive system

## Interactions and regulation (reference wiring, genes placed by orthology)
Key: -> activation, -| inhibition, => induced expression, =| repressed expression, --- binding, -+- dissociation, ..> indirect effect, -/- lost interaction, ... state change.
BP1026B_I0470 [MMAB] -> Cob(II)alamin (binding/association)

## Genes
metH2 (BP1026B_I3120): 5-methyltetrahydrofolate--homocysteine methyltransferase [K00548; EC 2.1.1.13]
metH1 (BP1026B_I3121): methionine synthase [K00548; EC 2.1.1.13]
BP1026B_I0470: ATP:cob(I)alamin adenosyltransferase [K00798; EC 2.5.1.17]
